Riboflavin metabolism in an organism or community that the file does not name
Subsystem of Quek2008 - Genome-scale metabolic network of Mus musculus (ankueken/network_reduction_by_balanced_complexes), a genome-scale metabolic model of an organism or community that the file does not name. It holds 8 reactions.
The model file names no subsystems; reactions are grouped by the subsystem or pathway that their identifiers have in BiGG, VMH, KEGG or MetaCyc, so a group may be only a fragment of its pathway.

reaction | equation | compartment | EC | gene rule | PMID
FAD nucleotidohydrolase | H2O → AMP + FMN | cytosol | - | - | -
ATP:FMN adenylyltransferase | ATP + FMN → Pyrophosphate | cytosol | - | - | -
Riboflavin-5-phosphate phosphohydrolase (acid optimum) | H2O + FMN → Riboflavin | cytosol | - | - | -
ATP:riboflavin 5'-phosphotransferase | ATP + Riboflavin → ADP + FMN | cytosol | - | - | -
FAD nucleotidohydrolase | AMP + FMN → H2O | cytosol | - | - | -
ATP:riboflavin 5'-phosphotransferase | ADP + FMN → ATP + Riboflavin | cytosol | - | - | -
Riboflavin-5-phosphate phosphohydrolase (acid optimum) | Riboflavin → H2O + FMN | cytosol | - | - | -
ATP:FMN adenylyltransferase | Pyrophosphate → ATP + FMN | cytosol | - | - | -